Organism: Mus musculus
Category: Metabolic
Propagated by homology from PW017243

Summary
A triglyceride (TG, triacylglycerol, TAG, or triacylglyceride) is an ester derived from glycerol and three fatty acids. Triglycerides are the main constituents of body fat in humans and other animals, as well as vegetable fat. They are also present in the blood to enable the bidirectional transference of adipose fat and blood glucose from the liver, and are a major component of human skin oils. (Wikipedia) De novo biosynthesis of triglycerides is also known as the phosphatidic acid pathway, and it is mainly associated with the liver and adipose tissue. All membrane-localized enzymes are coloured dark green in the image. First, dihydroxyacetone phosphate (or glycerone phosphate) from glycolysis is used by the cytosolic enzyme glycerol-3-phosphate dehydrogenase [NAD(+)] to synthesize sn-glycerol 3-phosphate. Second, the mitochondrial outer membrane enzyme glycerol-3-phosphate acyltransferase esterifies an acyl-group to the sn-1 position of sn-glycerol 3-phosphate to form 1-acyl-sn-glycerol 3-phosphate (lysophosphatidic acid or LPA). The next three steps are localized to the endoplasmic reticulum membrane. The enzyme 1-acyl-sn-glycerol-3-phosphate acyltransferase converts LPA into phosphatidic acid (1,2-diacyl-sn-glycerol 3-phosphate) by esterifying an acyl-group to the sn-2 position of the glycerol backbone. Next, magnesium-dependent phosphatidate phosphatase catalyzes the conversion of phosphatidic acid into diacylglycerol. Last, the enzyme diacylglycerol O-acyltransferase synthesizes triacylglycerol from diacylglycerol and a fatty acyl-CoA.

Proteins
Glycerol-3-phosphate dehydrogenase [NAD(+)], cytoplasmic (Gpd1, P13707)

Metabolites
Coenzyme A; DG(14:0/24:0/0:0); Dihydroxyacetone phosphate; Glycerol 3-phosphate; Hydrogen Ion; LysoPA(14:0/0:0); Meadoyl-CoA; NAD; NADH; PA(14:0/24:0); Phosphate; Tetracosanoyl-CoA  ; Tetradecanoyl-CoA ; TG(14:0/24:0/20:3(5Z,8Z,11Z)); Water

Reactions among these elements
1. Dihydroxyacetone phosphate + NADH => Glycerol 3-phosphate + NAD; enzyme: Glycerol-3-phosphate dehydrogenase [NAD(+)], cytoplasmic (Gpd1)
2. Tetradecanoyl-CoA  + Glycerol 3-phosphate => Coenzyme A + LysoPA(14:0/0:0); enzyme: Glycerol-3-phosphate acyltransferase (Gpam), glycerol-3-phosphate acyltransferase
3. LysoPA(14:0/0:0) + Tetracosanoyl-CoA   => Coenzyme A + PA(14:0/24:0); enzyme: 1-Acyl-sn-glycerol-3-phosphate acyltransferase (Agpat2)
4. PA(14:0/24:0) + Water => DG(14:0/24:0/0:0) + Phosphate; enzyme: Phosphatidate phosphatase (Lpin1)
5. DG(14:0/24:0/0:0) + Meadoyl-CoA => TG(14:0/24:0/20:3(5Z,8Z,11Z)) + Coenzyme A; enzyme: Diacylglycerol O-acyltransferase

Pathway: De Novo Triacylglycerol Biosynthesis TG(14:0/24:0/20:3(5Z,8Z,11Z)) (PW133617)